Aminosugar metabolism in Pseudomonas aeruginosa DQ8
Subsystem of AGORA2 Pseudomonas aeruginosa DQ8, a genome-scale metabolic model of Pseudomonas aeruginosa DQ8, version 2.01. It holds 13 reactions and 14 genes.
Reactions are grouped by the subsystem they have in other AGORA2 strains.

1. N-Acyl-D-glucosamine 6-phosphate 2-epimerase (AGPE)
   N-Acyl-D-mannosamine 6-phosphate <=> N-Acyl-D-glucosamine 6-phosphate  (cytoplasm)
   Genes: B350_RS0106555

2. Hexosaminidase (AHEXASE3), EC 3.2.1.52
   N,N-diacetylchitobiose + Water <=> 2 N-acetyl-D-glucosamine  (cytoplasm)
   Genes: WP_003118092.1

3. N-acetylmannosamine 6-phosphate epimerase (AMANAPEr), EC 5.1.3.9
   N-acetyl-D-mannosamine 6-phosphate(2-) <=> N-acetyl-D-glucosamine 6-phosphate(2-)  (cytoplasm)
   Genes: B350_RS0106555

4. N-Acetylglucosamine-6-Phosphate Deacetylase (AGDC), EC 3.5.1.25
   N-acetyl-D-glucosamine 6-phosphate(2-) + Water => Acetate + D-Glucosamine 6-phosphate  (cytoplasm)
   Genes: B350_RS0108565 or WP_003113826.1

5. Glucosamine-6-Phosphate Deaminase (G6PDA), EC 3.5.99.6
   D-Glucosamine 6-phosphate + Water => D-Fructose 6-phosphate + Ammonium  (cytoplasm)
   Genes: B350_RS0108570

6. Glutamine-Fructose-6-Phosphate Transaminase (GF6PTA), EC 2.6.1.16
   D-Fructose 6-phosphate + L-glutamine => D-Glucosamine 6-phosphate + L-glutamate  (cytoplasm)
   Genes: 1211113.3.3439.peg

7. UDPglucosamine 4-epimerase (G4E)
   UDP-glucosamine <=> UDP-galactosamine  (cytoplasm)
   Genes: B350_RS0129830 or B350_RS35110

8. UDP-N-Acetylglucosamine Diphosphorylase (UAGDP), EC 2.7.7.23
   N-Acetyl-D-glucosamine 1-phosphate + proton + UTP => Diphosphate + UDP-N-acetyl-alpha-D-glucosamine(2-)  (cytoplasm)
   Genes: 1211113.3.3436_5_4.peg

9. UDP-N-acetylglucosamine 2-epimerase (UAG2E), EC 5.1.3.14
   UDP-N-acetyl-alpha-D-glucosamine(2-) <=> UDP-N-acetyl-D-mannosamine  (cytoplasm)
   Genes: WP_019396940.1

10. UDP-N-acetyl-D-glucosamine 2-epimerase (Hydrolysis) (UAG2EMA), EC 3.2.1.183, 5.1.3.14, 5.1.3.7
   Water + UDP-N-acetyl-alpha-D-glucosamine(2-) <=> N-acetyl-D-mannosamine + proton + UDP  (cytoplasm)
   Genes: WP_019396940.1

11. UDP-N-Acetylglucosamine 4-Epimerase (UAG4E), EC 5.1.3.7
   UDP-N-acetyl-alpha-D-glucosamine(2-) <=> UDP-N-acetyl-D-galactosamine(2-)  (cytoplasm)
   Genes: B350_RS0129830 or B350_RS35110

12. UDP-N-acetylglucosamine acyltransferase (UAGAAT), EC 2.3.1.129
   (R)-3-Hydroxytetradecanoyl-[acyl-carrier protein] + UDP-N-acetyl-alpha-D-glucosamine(2-) <=> acyl carrier protein + UDP-3-O-(3-hydroxytetradecanoyl)-N-acetylglucosamine  (cytoplasm)
   Genes: B350_RS0128810 or WP_003092373.1

13. UDP-N-acetylglucosamine 1-carboxyvinyltransferase (EC 2.5.1.7) (UAGCVT_r)
   Phosphoenolpyruvate + UDP-N-acetyl-alpha-D-glucosamine(2-) <=> hydrogenphosphate + UDP-N-acetyl-3-O-(1-carboxyvinyl)-D-glucosamine  (cytoplasm)
   Genes: WP_003094332.1 or B350_RS0120655